Model Exported from COBRA Toolbox (emilpaulitz/PCM): MetaCyc:nitrogen remobilization from senescing leaves
Organism: Arabidopsis thaliana
4 reactions and 17 genes.

reaction | equation | compartment | EC | gene rule | PMID
ATP:pyruvate,phosphate phosphotransferase | Adenosine 5-triphosphate + Orthophosphate + Pyruvate → Diphosphate, Pyrophosphate + Adenosine 5-monophosphate + Phosphoenolpyruvate + H+, proton | chloroplast | 2.7.9.1 | lcl_JACEGQ020000010.1_prot_KAH8495143.1_235 or lcl_JACEGQ020000010.1_prot_KAH8495144.1_236 or lcl_JACEGQ020000010.1_prot_KAH8495145.1_237 | -
L-glutamate:ferredoxin oxidoreductase (transaminating) | alpha-Ketoglutarate, 2-Oxoglutarate + Glutamine + 2 H+, proton + 2 Reduced ferredoxin → 2 Glutamate + 2 Oxidized ferredoxin | chloroplast | 1.4.7.1 | H0E87_013493 or H0E87_021630 or H0E87_026248 or H0E87_027285 or lcl_JACEGQ020000006.1_prot_KAH8506711.1_2776 or lcl_JACEGQ020000006.1_prot_KAH8506712.1_2777 or lcl_JACEGQ020000012.1_prot_KAH8492120.1_1304 or lcl_JACEGQ020000015.1_prot_KAH8487596.1_1406 or lcl_JACEGQ020000016.1_prot_KAH8485785.1_1174 | -
acetyl-CoA:oxaloacetate C-acetyltransferase (thioester-hydrolysing) | H2O, water + [FA0705] CoA 2:0 [Acetyl coenzyme A] + Oxaloacetate → Coenzyme A + H+, proton + Citrate | chloroplast | 2.3.3.1, 2.3.3.3, 2.3.3.5, 2.3.3.16 | - | -
citrate hydro-lyase (cis-aconitate-forming) | Citrate ⇌ H2O, water + cis-Aconitate | chloroplast | 4.2.1.3 | H0E87_005667 or H0E87_024924 or lcl_JACEGQ020000002.1_prot_KAH8517842.1_2727 or lcl_JACEGQ020000005.1_prot_KAH8508174.1_1121 or lcl_JACEGQ020000014.1_prot_KAH8489483.1_1702 | -